Pyruvate metabolism in Escherichia coli O104 H4 str 11 02033 1
Subsystem of AGORA2 Escherichia coli O104 H4 str 11 02033 1, a genome-scale metabolic model of Escherichia coli O104 H4 str 11 02033 1, version 2.01. It holds 35 reactions and 71 genes.

1. L-Citramalyl-CoA hydro-lyase
   (3S)-citramalyl-CoA(5-) ⇌ H2O + itaconyl-CoA(5-)  (cytosol)
   Genes: BAE60_RS11875

2. aldehyde dehydrogenase (aminoacetaldehyde, nad[c]), EC 1.2.1.3
   Aminoacetaldehyde + H2O + NAD+ ⇌ Glycine + 2 H+ + NADH  (cytosol)
   Genes: WP_000153502.1 or WP_001075711.1 or WP_000115944.1 or WP_000183978.1

3. (R)-Acetoin racemase
   (R)-Acetoin ⇌ (S)-Acetoin  (cytosol)
   Genes: BAE60_RS09755 or WP_000816280.1

4. 2-Oxogluterate synthase, EC 1.2.4.2, 1.8.1.4, 2.3.1.61
   CO2 + NADH + Succinyl-CoA → 2-Oxoglutarate + CoA + NAD+  (cytosol)
   Genes: BAE60_RS20115 or BAE60_RS20120

5. alcohol dehydrogenase (glycerol), EC 1.1.1.1
   D-Glyceraldehyde + H+ + NADH ⇌ Glycerol + NAD+  (cytosol)
   Genes: (BAE60_RS12880 or WP_000737352.1 or BAE60_RS11020 or WP_000061766.1 or BAE60_RS15620 or WP_001386983.1 or BAE60_RS06450 or BAE60_RS18205 or BAE60_RS07865 or BAE60_RS28800) or WP_001058807.1

6. Alcohol Dehydrogenase (L-Lactaldehyde), EC 1.1.1.21, 1.1.1.6
   (S)-lactaldehyde + NAD+ → H+ + methylglyoxal + NADH  (cytosol)
   Genes: WP_001058807.1

7. Lactoylglutathione Lyase, EC 4.4.1.5
   Reduced glutathione + methylglyoxal → (R)-S-lactoylglutathionate(1-)  (cytosol)
   Genes: WP_001237796.1 or BAE60_RS21925

8. Hydroxyacylglutathione Hydrolase, EC 3.1.2.6
   H2O + (R)-S-lactoylglutathionate(1-) → Reduced glutathione + H+ + D-lactate  (cytosol)
   Genes: BAE60_RS17515 or WP_001052751.1

9. D-Lactate dehydrogenase irreversible, EC 1.1.2.4, 1.1.2.5
   2 Ferricytochrome c + D-lactate → 2 Ferrocytochrome C + 2 H+ + Pyruvate  (cytosol)
   Genes: WP_000097390.1 or BAE60_RS26975 or BAE60_RS07395

10. 2-aceto-2-hydroxybutanoate synthase, EC 2.2.1.6
   2-Oxobutanoate + H+ + Pyruvate → (S)-2-Aceto-2-hydroxybutanoate + CO2  (cytosol)
   Genes: WP_001387298.1 or WP_000168480.1

11. 4-hydroxy-2-oxohexanoate pyruvate-lyase (propanal-forming)
   Propanal + Pyruvate ⇌ 4-Hydroxy-2-oxohexanoate  (cytosol)
   Genes: BAE60_RS18335 or WP_001013499.1

12. D-Lactate Dehydrogenase, EC 1.1.1.28
   D-lactate + NAD+ ⇌ H+ + NADH + Pyruvate  (cytosol)
   Genes: (WP_000097390.1 or BAE60_RS07395 or BAE60_RS26975) or (WP_000097390.1 or BAE60_RS26975 or BAE60_RS07395)

13. pyruvate formate lyase, EC 2.3.1.54
   CoA + Pyruvate → Acetyl-CoA + Formate  (cytosol)
   Genes: (BAE60_RS06270 or BAE60_RS13300 or BAE60_RS20945) or (BAE60_RS13305 or BAE60_RS20950 or BAE60_RS21350)

14. acetaldehyde dehydrogenase (acetylating), EC 1.2.1.10
   Acetaldehyde + CoA + NAD+ ⇌ Acetyl-CoA + H+ + NADH  (cytosol)
   Genes: WP_000044314.1 or BAE60_RS02355 or BAE60_RS06450

15. Acetyl-CoA:carbon-dioxide ligase (ADP-forming), EC 6.4.1.2
   Acetyl-CoA + Carboxybiotin-carboxyl-carrier protein → Holocarboxylase (biotin covalent bound to Lys residue of apoC) + Malonyl-CoA  (cytosol)
   Genes: BAE60_RS17355 and BAE60_RS01580

16. Pyruvate-flavodoxin oxidoreductase (EC 1.2.7.-), EC 1.2.7.1
   Acetyl-CoA + CO2 + Reduced ferredoxin ⇌ CoA + Oxidized ferredoxin + H+ + Pyruvate  (cytosol)
   Genes: BAE60_RS07380

17. pyruvate oxidase, EC 1.2.2.2
   H2O + Pyruvate + Ubiquinone-8 → Acetate + CO2 + Ubiquinol-8  (cytosol)
   Genes: BAE60_RS21190

18. acetate kinase, EC 2.7.2.1
   Acetate + ATP ⇌ Acetyl phosphate + ADP  (cytosol)
   Genes: (WP_000095707.1 or BAE60_RS06275 or BAE60_RS01480) or BAE60_RS06275

19. acylphosphatase (2), EC 3.6.1.7
   Acetyl phosphate + H2O → Acetate + H+ + phosphate  (cytosol)
   Genes: BAE60_RS21705

20. Pyrophosphate:acetate phosphotransferase
   Acetate + Diphosphate → Acetyl phosphate + phosphate  (cytosol)
   Genes: WP_000661649.1 or BAE60_RS18170 or BAE60_RS19175 or WP_000855388.1

21. phosphotransacetylase, EC 2.3.1.8
   Acetyl-CoA + phosphate ⇌ Acetyl phosphate + CoA  (cytosol)
   Genes: BAE60_RS01485 or WP_000086722.1

22. pyruvate oxidase, EC 1.2.3.3
   H+ + O2 + phosphate + Pyruvate → Acetyl phosphate + CO2 + Hydrogen peroxide  (cytosol)
   Genes: WP_000815352.1

23. Formate-hydrogen lyase, EC 1.2.1.2, 1.12.1.2
   Formate + H+ → CO2 + Hydrogen  (cytosol)

24. D-lactate dehydrogenase, EC 1.1.2.4
   D-lactate + Ubiquinone-8 → Pyruvate + Ubiquinol-8  (cytosol)
   Genes: BAE60_RS07395 or BAE60_RS26975 or WP_000097390.1

25. Lactaldehyde Dehydrogenase, EC 1.2.1.22
   H2O + (S)-lactaldehyde + NAD+ → 2 H+ + L-lactate + NADH  (cytosol)
   Genes: BAE60_RS11015 or BAE60_RS07545

26. S lactate acetaldehyde lyase formate forming
   L-lactate → Acetaldehyde + Formate  (cytosol)
   Genes: BAE60_RS16315

27. L-Lactate dehydrogenase, irreversible
   2 Ferricytochrome c + L-lactate → 2 Ferrocytochrome C + 2 H+ + Pyruvate  (cytosol)
   Genes: BAE60_RS11125

28. L-Lactate dehydrogenase (ubiquinone), EC 1.1.2.3
   L-lactate + Ubiquinone-8 → Pyruvate + Ubiquinol-8  (cytosol)
   Genes: BAE60_RS11125

29. L-Lactate dehydrogenase (menaquinone), EC 1.1.2.3
   L-lactate + Menaquinone 8 → Menaquinol 8 + Pyruvate  (cytosol)
   Genes: BAE60_RS11125

30. Lactaldehyde reductase (glycolaldehyde)
   glycolaldehyde + H+ + NADH ⇌ 1,2-Ethanediol + NAD+  (cytosol)
   Genes: BAE60_RS04085 or WP_000013588.1

31. Malic Enzyme (NADP), EC 1.1.1.40
   L-malate + NADP+ → CO2 + NADPH + Pyruvate  (cytosol)
   Genes: BAE60_RS02395 or WP_000342642.1

32. Dihydroxyacetone phosphotransferase, EC 2.7.1.121
   glycerone + Phosphoenolpyruvate → Dihydroxyacetone phosphate + Pyruvate  (cytosol)
   Genes: BAE60_RS01110 or BAE60_RS01110 or BAE60_RS01110 or BAE60_RS01115 or BAE60_RS01110 or BAE60_RS01120

33. Methylglyoxal Synthase, EC 4.2.3.3
   Dihydroxyacetone phosphate → methylglyoxal + phosphate  (cytosol)
   Genes: BAE60_RS21675 or WP_001386685.1

34. phosphoenolpyruvate carboxylase, EC 4.1.1.31
   CO2 + H2O + Phosphoenolpyruvate → H+ + Oxaloacetate + phosphate  (cytosol)
   Genes: WP_001005579.1 or BAE60_RS13325

35. Pyrophosphate:oxaloacetate carboxy-lyase (transphosphorylating)
   Oxaloacetate + Diphosphate → CO2 + Phosphoenolpyruvate + phosphate  (cytosol)
   Genes: BAE60_RS04755 or WP_000122080.1

Genes: BAE60_RS11875, WP_000153502.1, WP_001075711.1, WP_000115944.1, WP_000183978.1, WP_000044314.1, BAE60_RS02355, BAE60_RS06450, BAE60_RS17355, BAE60_RS01580, WP_001387298.1, WP_000168480.1, WP_000095707.1, BAE60_RS06275, BAE60_RS01480, BAE60_RS09755, WP_000816280.1, BAE60_RS21705, BAE60_RS20115, BAE60_RS20120, BAE60_RS12880, WP_000737352.1, BAE60_RS11020, WP_000061766.1, BAE60_RS15620, WP_001386983.1, BAE60_RS18205, BAE60_RS07865, BAE60_RS28800, WP_001058807.1, BAE60_RS01110, BAE60_RS01115, BAE60_RS01120, WP_000097390.1, BAE60_RS26975, BAE60_RS07395, BAE60_RS17515, WP_001052751.1, BAE60_RS18335, WP_001013499.1, BAE60_RS16315, BAE60_RS11015, BAE60_RS07545, BAE60_RS04085, WP_000013588.1, WP_001237796.1, BAE60_RS21925, BAE60_RS11125, BAE60_RS02395, WP_000342642.1, BAE60_RS21675, WP_001386685.1, BAE60_RS06270, BAE60_RS13300, BAE60_RS20945, BAE60_RS13305, BAE60_RS20950, BAE60_RS21350, BAE60_RS07380, BAE60_RS21190, WP_001005579.1, BAE60_RS13325, WP_000661649.1, BAE60_RS18170, BAE60_RS19175, WP_000855388.1, BAE60_RS04755, WP_000122080.1, BAE60_RS01485, WP_000086722.1, WP_000815352.1